1163742.3 (emmamglass/PATHGENN): Vitamin B6 metabolism
Organism: Helicobacter pylori PeCan18
5 reactions and 5 genes.
The model file names no subsystems; reactions are grouped by the subsystem or pathway that their identifiers have in BiGG, VMH, KEGG or MetaCyc, so a group may be only a fragment of its pathway.
The model names genes by KEGG entries, such as hpj:jhp_1490. These are probably homologs, not this organism's own genes.

reaction | equation | compartment | EC | gene rule | PMID
rxn03951_c: NAD-dependent threonine 4-phosphate dehydrogenase | 4-(Phosphonooxy)-threonine + NAD <=> 2-Amino-3-oxo-4-phosphonooxybutyrate + NADH + H+ | cytosol | 1.1.1.262 | hpj:jhp_1490 or rhj:HZY79_12550 | -
rxn05116_c: rxn05116 | H+ + 2-Amino-3-oxo-4-phosphonooxybutyrate => 3-Amino-2-oxopropyl phosphate + CO2 | cytosol | - | hpj:jhp_1490 or rhj:HZY79_12550 | -
rxn04070_c: pyridoxine 5'-phosphate synthase | 3-Amino-2-oxopropyl phosphate + 1-deoxy-D-xylulose5-phosphate => Pyridoxine phosphate + 2 H2O + Phosphate + H+ | cytosol | 2.6.99.2 | hca:HPPC18_07935 | -
rxn03446_c: O-Phospho-4-hydroxy-L-threonine phospho-lyase (adding water) | H2O + 4-(Phosphonooxy)-threonine => 4-Hydroxy-L-threonine + Phosphate | cytosol | 4.2.3.1 | hca:HPPC18_00510 | -
rxn38275_c: PYRIDOXINE-4-DEHYDROGENASE-RXN | Pyridoxol + NADP <=> Pyridoxal + NADPH + H+ | cytosol | 1.1.1.65 | bur:Bcep18194_B2855 | -

Genes: hpj:jhp_1490, rhj:HZY79_12550, hca:HPPC18_07935, hca:HPPC18_00510, bur:Bcep18194_B2855